One subsystem of Gut microbiome atlas model msp_0546, a genome-scale metabolic model of [Clostridium] sp. CAG:245 & CIM:MAG 941 (metagenomic species pangenome msp_0546): 9 reactions.
The model file names no subsystems; reactions are grouped by the subsystem or pathway that their identifiers have in BiGG, VMH, KEGG or MetaCyc, so a group may be only a fragment of its pathway.

1. UDPglucose:NAD+ oxidoreductase, EC 1.1.1.22
   H2O + 2 NAD + UDP-glucose => 2 NADH + 3 H+ + UDPglucuronate  (cytosol)

2. ATP:D-ribulose 5-phosphotransferase, EC 2.7.1.16, 2.7.1.47
   ATP + D-Ribulose => ADP + D-Ribulose5-phosphate  (cytosol)

3. D-Altronate hydro-lyase, EC 4.2.1.7
   D-Altronate => H2O + 2-keto-3-deoxygluconate  (cytosol)

4. 2-Dehydro-3-deoxy-D-gluconate:NAD+ 5-oxidoreductase, EC 1.1.1.125, 1.1.1.127
   NADH + H+ + 2,5-Diketo-3-deoxy-D-gluconate => NAD + 2-keto-3-deoxygluconate  (cytosol)

5. ATP:D-xylulose 5-phosphotransferase, EC 2.7.1.17
   ATP + D-Lyxulose => ADP + D-Xylulose5-phosphate  (cytosol)

6. L-Arabinose ketol-isomerase, EC 5.3.1.4
   L-Arabinose <=> L-Ribulose  (cytosol)

7. ATP:L-ribulose 5-phosphotransferase, EC 2.7.1.16
   ATP + L-Ribulose => ADP + L-ribulose-5-phosphate  (cytosol)

8. D-Galacturonate ketol-isomerase, EC 5.3.1.12
   D-Galacturonate <=> D-Tagaturonate  (cytosol)

9. D-Altronate:NAD+ 3-oxidoreductase, EC 1.1.1.58
   NAD + D-Altronate <=> NADH + H+ + D-Tagaturonate  (cytosol)

Subsystem: Pentose and glucuronate interconversions